One subsystem of AGORA2 Bacillus atrophaeus str Dugway, a genome-scale metabolic model of Bacillus atrophaeus str Dugway, version 2.01: 9 reactions and 25 genes.

1. S-Alkyl-L-cysteine S-oxide alkyl-sulfenate-lyase
   S-Alkyl-L-cysteine S-oxide <=> 2-aminoacrylic acid + Alkyl sulfenate  (cytosol)
   Genes: BATR_RS07835 or BATR_RS00055 or WP_003327181.1

2. Adenosine phosphosulfate reductase (Menaquinol), EC 1.8.4.8
   Menaquinol 8 + Phosphoadenosine phosphosulfate => 2 proton + Menaquinone 8 + adenosine 3,5-bismonophosphate(4-) + Sulfite  (cytosol)
   Genes: 882453.3.2064_12.peg or 882453.3.3437_12.peg

3. sulfite reductase (NADPH2), EC 1.8.1.2
   5 proton + 3 Nicotinamide adenine dinucleotide phosphate - reduced + Sulfite => 3 Water + Hydrogen sulfide + 3 Nicotinamide adenine dinucleotide phosphate  (cytosol)
   Genes: 882453.3.389_15.peg or 882453.3.390_14.peg

4. Thiosulfate thiol sulfurtransferase
   2 Reduced glutathione + thiosulfate(2-) <=> Oxidized glutathione + Hydrogen sulfide + Sulfite  (cytosol)
   Genes: BATR_RS07610 or BATR_RS19410 or BATR_RS07205 or WP_003327024.1 or WP_003325308.1 or WP_003325257.1

5. thiol-containing-reductant:hydroperoxide oxidoreductase
   2 Aryl thiol + Hydroperoxide <=> Water + alcohol + Oxidized thiol-containing reductant (R-S-S-R)  (cytosol)
   Genes: WP_003327384.1 or WP_004430644.1 or ahpC [WP_003326173.1]

6. 2-mercaptoethanesulfonate,acetoacetate:NADP+ oxidoreductase
   Acetoacetate + Coenzyme M + Nicotinamide adenine dinucleotide phosphate <=> Carbon dioxide + Nicotinamide adenine dinucleotide phosphate - reduced + 2-(2-Oxopropylthio)ethanesulfonate  (cytosol)
   Genes: trxB [WP_003326791.1]

7. FMN-dependent monooxygenase taurine
   Reduced FMN + O2 + Taurine => Aminoacetaldehyde + FMN + Water + proton + Sulfite  (cytosol)
   Genes: WP_013390448.1 or BATR_RS11485

8. AMP,sulfite:thioredoxin-disulfide oxidoreductase(adenosine-5-phosphosulfate-forming), EC 1.8.4.10
   Water + Phosphoadenosine phosphosulfate + Reduced thioredoxin => AMP + 2 proton + hydrogenphosphate + Sulfite + Oxidized thioredoxin  (cytosol)
   Genes: (BATR_RS16180 or BATR_RS09710) and (BATR_RS16180 or BATR_RS09710)

9. Thioredoxin Reductase (NADPH), EC 1.6.4.5, 1.8.1.9
   proton + Nicotinamide adenine dinucleotide phosphate - reduced + Oxidized thioredoxin => Nicotinamide adenine dinucleotide phosphate + Reduced thioredoxin  (cytosol)
   Genes: BATR_RS18825 or BATR_RS03415 or BATR_RS10125 or BATR_RS17805

Subsystem: Sulfur metabolism